phaeogem Ectocarpus sp3 FEMALE: heme b biosynthesis V (aerobic)
Organism: Ectocarpus
3 reactions and 7 genes.

- protoheme + 2 H+ ⇌ protoporphyrin IX + Fe2+ in the cytosol. Protoporphyrin ferro-lyase, encoded by (Ecto_sp3_F_contig4623_11851_1) or (Ecto_sp3_F_contig1438_3172_1).
- uroporphyrinogen-III + 4 H+ → coproporphyrinogen III + 4 CO2 in the cytosol. Uroporphyrinogen-III carboxy-lyase, encoded by (Ecto_sp3_F_contig65_14561_1) or (Ecto_sp3_F_contig7559_15715_1) or (Ecto_sp3_F_contig6500_14564_1) or (Ecto_sp3_F_contig3697_10250_1).
- coproporphyrinogen III + dioxygen + 2 H+ → protoporphyrinogen IX + 2 CO2 + 2 H2O in the cytosol. Coproporphyrinogen:oxygen oxidoreductase(decarboxylating), encoded by Ecto_sp3_F_contig20896_6250_1.